# Fatty acid biosynthesis - Shewanella sp. MR-4
KEGG pathway she00061
Organism: Shewanella sp. MR-4 (Prokaryotes > Bacteria > other Gammaproteobacteria > Shewanella)
Derived from the reference map by orthology, which does not show that the pathway is active here.
Class: Metabolism > Lipid metabolism

[Fatty acid biosynthesis, elongation (module M00083, complete in this genome)]
(1) Acetyl-[acyl-carrier protein] + Malonyl-[acyl-carrier protein] => Acetoacetyl-[acp]. Acetyl-[acyl-carrier protein] + Malonyl-[acyl-carrier protein] <=> Acetoacetyl-[acp] + CO2 + Acyl-carrier protein (R04355, EC 2.3.1.179, 2.3.1.41). Catalysed by 3-oxoacyl-[acyl-carrier-protein] synthase I: Shewmr4_0338, Shewmr4_1422; 3-oxoacyl-[acyl-carrier-protein] synthase II: Shewmr4_2394, Shewmr4_0335.
(2) Acetoacetyl-[acp] <=> (3R)-3-Hydroxybutanoyl-[acyl-carrier protein]. (3R)-3-Hydroxybutanoyl-[acyl-carrier protein] + NADP+ <=> Acetoacetyl-[acp] + NADPH + H+ (R04533, EC 1.1.1.100). Catalysed by 3-oxoacyl-[acyl-carrier protein] reductase: Shewmr4_0336, Shewmr4_2396, Shewmr4_2591.
(3) (3R)-3-Hydroxybutanoyl-[acyl-carrier protein] <=> But-2-enoyl-[acyl-carrier protein]. (3R)-3-Hydroxybutanoyl-[acyl-carrier protein] <=> But-2-enoyl-[acyl-carrier protein] + H2O (R04428, EC 4.2.1.59). Catalysed by 3-hydroxyacyl-[acyl-carrier protein] dehydratase / trans-2-decenoyl-[acyl-carrier protein] isomerase: Shewmr4_1545; 3-hydroxyacyl-[acyl-carrier-protein] dehydratase: Shewmr4_2630.
(4) But-2-enoyl-[acyl-carrier protein] <=> Butyryl-[acp]. Butyryl-[acp] + NAD+ <=> But-2-enoyl-[acyl-carrier protein] + NADH + H+ (R04429, EC 1.3.1.9). Catalysed by enoyl-[acyl-carrier protein] reductase / trans-2-enoyl-CoA reductase (NAD+): Shewmr4_2489.
(5) Butyryl-[acp] + Malonyl-[acyl-carrier protein] => 3-Oxohexanoyl-[acp]. Butyryl-[acp] + Malonyl-[acyl-carrier protein] <=> 3-Oxohexanoyl-[acp] + CO2 + Acyl-carrier protein (R04952, EC 2.3.1.179, 2.3.1.41). Catalysed by 3-oxoacyl-[acyl-carrier-protein] synthase I: Shewmr4_0338, Shewmr4_1422; 3-oxoacyl-[acyl-carrier-protein] synthase II: Shewmr4_2394, Shewmr4_0335.
(6) 3-Oxohexanoyl-[acp] <=> (3R)-3-Hydroxyhexanoyl-[acyl-carrier protein]. (3R)-3-Hydroxyhexanoyl-[acyl-carrier protein] + NADP+ <=> 3-Oxohexanoyl-[acp] + NADPH + H+ (R04953, EC 1.1.1.100). Catalysed by 3-oxoacyl-[acyl-carrier protein] reductase: Shewmr4_0336, Shewmr4_2396, Shewmr4_2591.
(7) (3R)-3-Hydroxyhexanoyl-[acyl-carrier protein] <=> trans-Hex-2-enoyl-[acp]. (3R)-3-Hydroxyhexanoyl-[acyl-carrier protein] <=> trans-Hex-2-enoyl-[acp] + H2O (R04954, EC 4.2.1.59). Catalysed by 3-hydroxyacyl-[acyl-carrier protein] dehydratase / trans-2-decenoyl-[acyl-carrier protein] isomerase: Shewmr4_1545; 3-hydroxyacyl-[acyl-carrier-protein] dehydratase: Shewmr4_2630.
(8) trans-Hex-2-enoyl-[acp] <=> Hexanoyl-[acp]. Hexanoyl-[acp] + NAD+ <=> trans-Hex-2-enoyl-[acp] + NADH + H+ (R04955, EC 1.3.1.9). Catalysed by enoyl-[acyl-carrier protein] reductase / trans-2-enoyl-CoA reductase (NAD+): Shewmr4_2489.
(9) Hexanoyl-[acp] + Malonyl-[acyl-carrier protein] => 3-Oxooctanoyl-[acp]. Hexanoyl-[acp] + Malonyl-[acyl-carrier protein] <=> 3-Oxooctanoyl-[acp] + CO2 + Acyl-carrier protein (R04957, EC 2.3.1.179, 2.3.1.41). Catalysed by 3-oxoacyl-[acyl-carrier-protein] synthase I: Shewmr4_0338, Shewmr4_1422; 3-oxoacyl-[acyl-carrier-protein] synthase II: Shewmr4_2394, Shewmr4_0335.
(10) 3-Oxooctanoyl-[acp] <=> (3R)-3-Hydroxyoctanoyl-[acyl-carrier protein]. (3R)-3-Hydroxyoctanoyl-[acyl-carrier protein] + NADP+ <=> 3-Oxooctanoyl-[acp] + NADPH + H+ (R04536, EC 1.1.1.100). Catalysed by 3-oxoacyl-[acyl-carrier protein] reductase: Shewmr4_0336, Shewmr4_2396, Shewmr4_2591.
(11) (3R)-3-Hydroxyoctanoyl-[acyl-carrier protein] <=> trans-Oct-2-enoyl-[acp]. (3R)-3-Hydroxyoctanoyl-[acyl-carrier protein] <=> trans-Oct-2-enoyl-[acp] + H2O (R04537, EC 4.2.1.59). Catalysed by 3-hydroxyacyl-[acyl-carrier protein] dehydratase / trans-2-decenoyl-[acyl-carrier protein] isomerase: Shewmr4_1545; 3-hydroxyacyl-[acyl-carrier-protein] dehydratase: Shewmr4_2630.
(12) trans-Oct-2-enoyl-[acp] <=> Octanoyl-[acp]. Octanoyl-[acp] + NAD+ <=> trans-Oct-2-enoyl-[acp] + NADH + H+ (R04958, EC 1.3.1.9). Catalysed by enoyl-[acyl-carrier protein] reductase / trans-2-enoyl-CoA reductase (NAD+): Shewmr4_2489.
(13) Octanoyl-[acp] + Malonyl-[acyl-carrier protein] => 3-Oxodecanoyl-[acp]. Octanoyl-[acp] + Malonyl-[acyl-carrier protein] <=> 3-Oxodecanoyl-[acp] + CO2 + Acyl-carrier protein (R04960, EC 2.3.1.179, 2.3.1.41). Catalysed by 3-oxoacyl-[acyl-carrier-protein] synthase I: Shewmr4_0338, Shewmr4_1422; 3-oxoacyl-[acyl-carrier-protein] synthase II: Shewmr4_2394, Shewmr4_0335.
(14) 3-Oxodecanoyl-[acp] <=> (3R)-3-Hydroxydecanoyl-[acyl-carrier protein]. (3R)-3-Hydroxydecanoyl-[acyl-carrier protein] + NADP+ <=> 3-Oxodecanoyl-[acp] + NADPH (R04534, EC 1.1.1.100). Catalysed by 3-oxoacyl-[acyl-carrier protein] reductase: Shewmr4_0336, Shewmr4_2396, Shewmr4_2591.
(15) (3R)-3-Hydroxydecanoyl-[acyl-carrier protein] <=> trans-Dec-2-enoyl-[acp]. (3R)-3-Hydroxydecanoyl-[acyl-carrier protein] <=> trans-Dec-2-enoyl-[acp] + H2O (R04535, EC 4.2.1.59). Catalysed by 3-hydroxyacyl-[acyl-carrier protein] dehydratase / trans-2-decenoyl-[acyl-carrier protein] isomerase: Shewmr4_1545; 3-hydroxyacyl-[acyl-carrier-protein] dehydratase: Shewmr4_2630.
(16) trans-Dec-2-enoyl-[acp] <=> Decanoyl-[acp]. Decanoyl-[acp] + NAD+ <=> trans-Dec-2-enoyl-[acp] + NADH + H+ (R04961, EC 1.3.1.9). Catalysed by enoyl-[acyl-carrier protein] reductase / trans-2-enoyl-CoA reductase (NAD+): Shewmr4_2489.
(17) Decanoyl-[acp] + Malonyl-[acyl-carrier protein] => 3-Oxododecanoyl-[acp]. Decanoyl-[acp] + Malonyl-[acyl-carrier protein] <=> 3-Oxododecanoyl-[acp] + CO2 + Acyl-carrier protein (R04963, EC 2.3.1.179, 2.3.1.41). Catalysed by 3-oxoacyl-[acyl-carrier-protein] synthase I: Shewmr4_0338, Shewmr4_1422; 3-oxoacyl-[acyl-carrier-protein] synthase II: Shewmr4_2394, Shewmr4_0335.
(18) 3-Oxododecanoyl-[acp] <=> (3R)-3-Hydroxydodecanoyl-[acyl-carrier protein]. (3R)-3-Hydroxydodecanoyl-[acyl-carrier protein] + NADP+ <=> 3-Oxododecanoyl-[acp] + NADPH + H+ (R04964, EC 1.1.1.100). Catalysed by 3-oxoacyl-[acyl-carrier protein] reductase: Shewmr4_0336, Shewmr4_2396, Shewmr4_2591.
(19) (3R)-3-Hydroxydodecanoyl-[acyl-carrier protein] <=> trans-Dodec-2-enoyl-[acp]. (3R)-3-Hydroxydodecanoyl-[acyl-carrier protein] <=> trans-Dodec-2-enoyl-[acp] + H2O (R04965, EC 4.2.1.59). Catalysed by 3-hydroxyacyl-[acyl-carrier protein] dehydratase / trans-2-decenoyl-[acyl-carrier protein] isomerase: Shewmr4_1545; 3-hydroxyacyl-[acyl-carrier-protein] dehydratase: Shewmr4_2630.
(20) trans-Dodec-2-enoyl-[acp] <=> Dodecanoyl-[acyl-carrier protein]. Dodecanoyl-[acyl-carrier protein] + NAD+ <=> trans-Dodec-2-enoyl-[acp] + NADH + H+ (R04724, EC 1.3.1.9). Catalysed by enoyl-[acyl-carrier protein] reductase / trans-2-enoyl-CoA reductase (NAD+): Shewmr4_2489.
(21) Dodecanoyl-[acyl-carrier protein] + Malonyl-[acyl-carrier protein] => 3-Oxotetradecanoyl-[acp]. Dodecanoyl-[acyl-carrier protein] + Malonyl-[acyl-carrier protein] <=> 3-Oxotetradecanoyl-[acp] + CO2 + Acyl-carrier protein (R04726, EC 2.3.1.179, 2.3.1.41). Catalysed by 3-oxoacyl-[acyl-carrier-protein] synthase I: Shewmr4_0338, Shewmr4_1422; 3-oxoacyl-[acyl-carrier-protein] synthase II: Shewmr4_2394, Shewmr4_0335.
(22) 3-Oxotetradecanoyl-[acp] <=> (3R)-3-Hydroxytetradecanoyl-[acyl-carrier protein]. (3R)-3-Hydroxytetradecanoyl-[acyl-carrier protein] + NADP+ <=> 3-Oxotetradecanoyl-[acp] + NADPH + H+ (R04566, EC 1.1.1.100). Catalysed by 3-oxoacyl-[acyl-carrier protein] reductase: Shewmr4_0336, Shewmr4_2396, Shewmr4_2591.
(23) (3R)-3-Hydroxytetradecanoyl-[acyl-carrier protein] <=> trans-Tetradec-2-enoyl-[acp]. (3R)-3-Hydroxytetradecanoyl-[acyl-carrier protein] <=> trans-Tetradec-2-enoyl-[acp] + H2O (R04568, EC 4.2.1.59). Catalysed by 3-hydroxyacyl-[acyl-carrier protein] dehydratase / trans-2-decenoyl-[acyl-carrier protein] isomerase: Shewmr4_1545; 3-hydroxyacyl-[acyl-carrier-protein] dehydratase: Shewmr4_2630.
(24) trans-Tetradec-2-enoyl-[acp] <=> Tetradecanoyl-[acp]. Tetradecanoyl-[acp] + NAD+ <=> trans-Tetradec-2-enoyl-[acp] + NADH + H+ (R04966, EC 1.3.1.9). Catalysed by enoyl-[acyl-carrier protein] reductase / trans-2-enoyl-CoA reductase (NAD+): Shewmr4_2489.
(25) Tetradecanoyl-[acp] + Malonyl-[acyl-carrier protein] => 3-Oxohexadecanoyl-[acp]. Tetradecanoyl-[acp] + Malonyl-[acyl-carrier protein] <=> 3-Oxohexadecanoyl-[acp] + CO2 + Acyl-carrier protein (R04968, EC 2.3.1.179, 2.3.1.41). Catalysed by 3-oxoacyl-[acyl-carrier-protein] synthase I: Shewmr4_0338, Shewmr4_1422; 3-oxoacyl-[acyl-carrier-protein] synthase II: Shewmr4_2394, Shewmr4_0335.
(26) 3-Oxohexadecanoyl-[acp] <=> (3R)-3-Hydroxypalmitoyl-[acyl-carrier protein]. (3R)-3-Hydroxypalmitoyl-[acyl-carrier protein] + NADP+ <=> 3-Oxohexadecanoyl-[acp] + NADPH + H+ (R04543, EC 1.1.1.100). Catalysed by 3-oxoacyl-[acyl-carrier protein] reductase: Shewmr4_0336, Shewmr4_2396, Shewmr4_2591.
(27) (3R)-3-Hydroxypalmitoyl-[acyl-carrier protein] <=> trans-Hexadec-2-enoyl-[acp]. (3R)-3-Hydroxypalmitoyl-[acyl-carrier protein] <=> trans-Hexadec-2-enoyl-[acp] + H2O (R04544, EC 4.2.1.59). Catalysed by 3-hydroxyacyl-[acyl-carrier protein] dehydratase / trans-2-decenoyl-[acyl-carrier protein] isomerase: Shewmr4_1545; 3-hydroxyacyl-[acyl-carrier-protein] dehydratase: Shewmr4_2630.
(28) trans-Hexadec-2-enoyl-[acp] <=> Hexadecanoyl-[acp]. Hexadecanoyl-[acp] + NAD+ <=> trans-Hexadec-2-enoyl-[acp] + NADH + H+ (R04969, EC 1.3.1.9). Catalysed by enoyl-[acyl-carrier protein] reductase / trans-2-enoyl-CoA reductase (NAD+): Shewmr4_2489.

[Fatty acid biosynthesis, initiation (module M00082, partly present)]
(1) Acetyl-CoA <=> Malonyl-CoA. ATP + Acetyl-CoA + HCO3- <=> ADP + Orthophosphate + Malonyl-CoA (R00742, EC 6.4.1.2). Catalysed by acetyl-CoA carboxylase biotin carboxyl carrier protein: Shewmr4_0510.
(2) Malonyl-CoA => Malonyl-[acyl-carrier protein]. Malonyl-CoA + Acyl-carrier protein <=> CoA + Malonyl-[acyl-carrier protein] (R01626, EC 2.3.1.39). Catalysed by [acyl-carrier-protein] S-malonyltransferase: Shewmr4_2397.
(3) From the substrate of step 1: Acetyl-CoA => Acetyl-[acyl-carrier protein]. Reaction R01624. No gene is listed for this step.
(4) Acetyl-[acyl-carrier protein] + Malonyl-[acyl-carrier protein] => Acetoacetyl-[acp]. Reaction R04355 (Shewmr4_0338, Shewmr4_1422, Shewmr4_2394, Shewmr4_0335), as in step 1 of module M00083.
- Alternative to steps 3-4: Acetyl-CoA + Malonyl-[acyl-carrier protein] => Acetoacetyl-[acp]. Acetyl-CoA + Malonyl-[acyl-carrier protein] <=> Acetoacetyl-[acp] + CoA + CO2 (R10707, EC 2.3.1.180). Catalysed by 3-oxoacyl-[acyl-carrier-protein] synthase III: Shewmr4_1520, Shewmr4_2398.

[Further reactions]
- Hexadecanoic acid => Palmitoyl-CoA. ATP + Hexadecanoic acid + CoA <=> AMP + Palmitoyl-CoA + Diphosphate (R01280, EC 6.2.1.3). Catalysed by long-chain-fatty-acid---CoA ligase: Shewmr4_0078, Shewmr4_2177, Shewmr4_0883, Shewmr4_3617.
- Acyl-[acyl-carrier protein] + Malonyl-[acyl-carrier protein] => 3-Oxoacyl-[acyl-carrier protein]. Acyl-[acyl-carrier protein] + Malonyl-[acyl-carrier protein] <=> 3-Oxoacyl-[acyl-carrier protein] + CO2 + Acyl-carrier protein (R02768, EC 2.3.1.179, 2.3.1.41). Catalysed by 3-oxoacyl-[acyl-carrier-protein] synthase I: Shewmr4_0338, Shewmr4_1422; 3-oxoacyl-[acyl-carrier-protein] synthase II: Shewmr4_2394, Shewmr4_0335.
- 3-Oxoacyl-[acyl-carrier protein] <=> (3R)-3-Hydroxyacyl-[acyl-carrier protein]. (3R)-3-Hydroxyacyl-[acyl-carrier protein] + NADP+ <=> 3-Oxoacyl-[acyl-carrier protein] + NADPH + H+ (R02767, EC 1.1.1.100). Catalysed by 3-oxoacyl-[acyl-carrier protein] reductase: Shewmr4_0336, Shewmr4_2396, Shewmr4_2591.
- (3R)-3-Hydroxyacyl-[acyl-carrier protein] <=> trans-2,3-Dehydroacyl-[acyl-carrier protein]. (3R)-3-Hydroxyacyl-[acyl-carrier protein] <=> trans-2,3-Dehydroacyl-[acyl-carrier protein] + H2O (R10208, EC 4.2.1.59). Catalysed by 3-hydroxyacyl-[acyl-carrier protein] dehydratase / trans-2-decenoyl-[acyl-carrier protein] isomerase: Shewmr4_1545; 3-hydroxyacyl-[acyl-carrier-protein] dehydratase: Shewmr4_2630.
- trans-2,3-Dehydroacyl-[acyl-carrier protein] <=> Acyl-[acyl-carrier protein]. Acyl-[acyl-carrier protein] + NAD+ <=> trans-2,3-Dehydroacyl-[acyl-carrier protein] + NADH + H+ (R01403, EC 1.3.1.9). Catalysed by enoyl-[acyl-carrier protein] reductase / trans-2-enoyl-CoA reductase (NAD+): Shewmr4_2489.
- Hexadecanoyl-[acp] + Malonyl-[acyl-carrier protein] => 3-Oxostearoyl-[acp]. Hexadecanoyl-[acp] + Malonyl-[acyl-carrier protein] <=> 3-Oxostearoyl-[acp] + Acyl-carrier protein + CO2 (R07762, EC 2.3.1.179, 2.3.1.41). Catalysed by 3-oxoacyl-[acyl-carrier-protein] synthase I: Shewmr4_0338, Shewmr4_1422; 3-oxoacyl-[acyl-carrier-protein] synthase II: Shewmr4_2394, Shewmr4_0335.
- 3-Oxostearoyl-[acp] <=> (3R)-3-Hydroxyoctadecanoyl-[acyl-carrier protein]. 3-Oxostearoyl-[acp] + NADPH + H+ <=> (3R)-3-Hydroxyoctadecanoyl-[acyl-carrier protein] + NADP+ (R07763, EC 1.1.1.100). Catalysed by 3-oxoacyl-[acyl-carrier protein] reductase: Shewmr4_0336, Shewmr4_2396, Shewmr4_2591.
- (3R)-3-Hydroxyoctadecanoyl-[acyl-carrier protein] <=> (2E)-Octadecenoyl-[acp]. (3R)-3-Hydroxyoctadecanoyl-[acyl-carrier protein] <=> (2E)-Octadecenoyl-[acp] + H2O (R07764, EC 2.3.1.-, 4.2.1.-). Catalysed by 3-hydroxyacyl-[acyl-carrier-protein] dehydratase: Shewmr4_2630.
- trans-Dec-2-enoyl-[acp] <=> cis-Dec-3-enoyl-[acp] (R07639, EC 5.3.3.14). Catalysed by 3-hydroxyacyl-[acyl-carrier protein] dehydratase / trans-2-decenoyl-[acyl-carrier protein] isomerase: Shewmr4_1545.
- Long-chain fatty acid => Long-chain acyl-CoA. ATP + Long-chain fatty acid + CoA <=> AMP + Diphosphate + Long-chain acyl-CoA (R00390, EC 6.2.1.3). Catalysed by long-chain-fatty-acid---CoA ligase: Shewmr4_0078, Shewmr4_2177, Shewmr4_0883, Shewmr4_3617.

[Other genes on the map]
- Shewmr4_0349: phosphopantetheine-binding [K02078]
- Shewmr4_2395: acyl carrier protein [K02078]
- Shewmr4_0350: acyl carrier protein, putative [K02078]

[Modules complete in this genome]
- beta-Oxidation, acyl-CoA synthesis (M00086)
- Fatty acid biosynthesis, elongation (M00083)
